Gut microbiome atlas model msp_0436: Chloroalkane and chloroalkene degradation
Organism: Blautia obeum (metagenomic species pangenome msp_0436)
6 reactions.
The model file names no subsystems; reactions are grouped by the subsystem or pathway that their identifiers have in BiGG, VMH, KEGG or MetaCyc, so a group may be only a fragment of its pathway.

1. Chloroacetaldehyde:NAD+ oxidoreductase (rxn03598), EC 1.2.1.3
   H2O + NAD + 2-Chloroethanal => NADH + 2 H+ + Chloroacetic acid  (cytosol)

2. rxn06926, EC 1.18.6.1
   H2O + ATP + H+ + Ethyne + Reducedferredoxin <=> ADP + Phosphate + Ethylene + Oxidizedferredoxin  (cytosol)

3. trans-3-Chloro-2-propene-1-ol:NAD+ oxidoreductase (rxn14054), EC 1.1.1.1
   NAD + trans-3-Chloro-2-propene-1-ol <=> NADH + H+ + 3-Chloroallyl aldehyde  (cytosol)

4. rxn03552, EC 1.2.1.3
   H2O + 3-Chloroallyl aldehyde => 3 H+ + trans-3-Chloroacrylic acid  (cytosol)

5. cis-3-Chloro-2-propene-1-ol:NAD+ oxidoreductase (rxn14089), EC 1.1.1.1
   NAD + cis-3-Chloro-2-propene-1-ol <=> NADH + H+ + cis-3-Chloroallyl aldehyde  (cytosol)

6. rxn06890, EC 1.2.1.3
   H2O + cis-3-Chloroallyl aldehyde => 3 H+ + cis-3-Chloroacrylic acid  (cytosol)